Metabolic pathways - Streptomyces decoyicus (part 8 of 9)
KEGG pathway sdw01100
Organism: Streptomyces decoyicus (Prokaryotes > Bacteria > Actinomycetota > Streptomyces)
Projected from a reference pathway through KEGG orthologs, so not all of it need apply to this organism.

## Further reactions
- (Indol-3-yl)acetamide <=> 3-Indoleacetonitrile. (Indol-3-yl)acetamide <=> 3-Indoleacetonitrile + H2O (R04020, EC 4.2.1.84). Catalysed by nitrile hydratase subunit alpha: K7C20_09680.
- L-Formylkynurenine <=> Formylanthranilate. L-Formylkynurenine + H2O <=> Formylanthranilate + L-Alanine (R03936, EC 3.7.1.3). Catalysed by kynureninase: K7C20_09155, kynU.
- Anthranilate <=> L-Kynurenine. L-Kynurenine + H2O <=> Anthranilate + L-Alanine (R00987, EC 3.7.1.3). Catalysed by kynureninase: K7C20_09155, kynU.
- 3-Hydroxyanthranilate <=> Cinnavalininate. 2 3-Hydroxyanthranilate + 4 Oxygen <=> Cinnavalininate + 2 Superoxide + 2 Hydrogen peroxide + 2 H+ (R02670, EC 1.11.1.21, 1.11.1.6). Catalysed by catalase: K7C20_23920, K7C20_24625, K7C20_29300, K7C20_36400; catalase-peroxidase: katG.
- Nicotinate D-ribonucleotide <=> Nicotinate. Nicotinate D-ribonucleotide + Diphosphate + ADP + Orthophosphate <=> Nicotinate + 5-Phospho-alpha-D-ribose 1-diphosphate + ATP + H2O + H+ (R01724, EC 6.3.4.21). Catalysed by nicotinate phosphoribosyltransferase: K7C20_03125, K7C20_13845.
- Nicotinate <=> Nicotinamide. Nicotinamide + H2O <=> Nicotinate + Ammonia (R01268, EC 3.5.1.19). Catalysed by nicotinamidase/pyrazinamidase: K7C20_01845, K7C20_13850.
- Nicotinate D-ribonucleotide <=> Deamino-NAD+. Deamino-NAD+ + H2O <=> AMP + Nicotinate D-ribonucleotide (R03004, EC 3.6.1.22). Catalysed by NAD+ diphosphatase: nudC (K7C20_24490).
- Nicotinate D-ribonucleotide <=> Nicotinate D-ribonucleoside. Nicotinate D-ribonucleotide + H2O <=> Nicotinate D-ribonucleoside + Orthophosphate (R03346, EC 3.1.3.5). Catalysed by 5'-nucleotidase: K7C20_06630, K7C20_21570; 5'-nucleotidase: K7C20_13595.
- Nicotinate D-ribonucleoside <=> Nicotinate. Nicotinate D-ribonucleoside + Orthophosphate <=> Nicotinate + alpha-D-Ribose 1-phosphate + H+ (R02295, EC 2.4.2.1). Catalysed by purine-nucleoside phosphorylase: K7C20_23360.
- NAD+ <=> NADP+. ATP + NAD+ <=> ADP + NADP+ (R00104, EC 2.7.1.23). Catalysed by NAD+ kinase: K7C20_08355, K7C20_35630.
- NAD+ <=> Nicotinamide. NAD+ + Histone N6-acetyl-L-lysine + H2O <=> Nicotinamide + Histone-L-lysine + O-Acetyl-ADP-ribose + H+ (R10633, EC 2.3.1.286). Catalysed by NAD-dependent protein deacetylase/lipoamidase: K7C20_30005.
- NAD+ <=> Nicotinamide. NAD+ + Protein N6-acetyl-L-lysine + H2O <=> Nicotinamide + Protein lysine + O-Acetyl-ADP-ribose + H+ (R10634, EC 2.3.1.286). Catalysed by NAD-dependent protein deacetylase/lipoamidase: K7C20_30005.
- dGDP <=> dGTP. dGTP + Pyruvate <=> dGDP + Phosphoenolpyruvate (R01858, EC 2.7.1.40). Catalysed by pyruvate kinase: pyk.
- dGDP <=> dGMP. ATP + dGMP <=> ADP + dGDP (R02090, EC 2.7.4.8). Catalysed by guanylate kinase: gmk.
- dCDP <=> dCMP. ATP + dCMP <=> ADP + dCDP (R01665, EC 2.7.4.25). Catalysed by CMP/dCMP kinase: cmk.
- Links Enzyme N6-(lipoyl)lysine + 4-Methyl-2-oxopentanoate and [Dihydrolipoyllysine-residue (2-methylpropanoyl)transferase] S-(3-methylbutanoyl)dihydrolipoyllysine. 4-Methyl-2-oxopentanoate + Enzyme N6-(lipoyl)lysine <=> [Dihydrolipoyllysine-residue (2-methylpropanoyl)transferase] S-(3-methylbutanoyl)dihydrolipoyllysine + CO2 (R01702, EC 1.2.4.4). Catalysed by 2-oxoisovalerate dehydrogenase E1 component subunit alpha: pdhA; 2-oxoisovalerate dehydrogenase E1 component subunit beta: K7C20_18690, K7C20_18760.
- L-Alanine <=> Pyruvate. L-Alanine + NAD+ + H2O <=> Pyruvate + Ammonia + NADH + H+ (R00396, EC 1.4.1.1). Catalysed by alanine dehydrogenase: ald (K7C20_08290).
- L-Alanine <=> D-Alanine (R00401, EC 5.1.1.1). Catalysed by alanine racemase: alr (K7C20_16425).
- 2,3-Dihydroxytoluene <=> 2-Hydroxy-6-keto-2,4-heptadienoate. 2,3-Dihydroxytoluene + Oxygen <=> 2-Hydroxy-6-keto-2,4-heptadienoate (R04089, EC 1.13.11.2). Catalysed by catechol 2,3-dioxygenase: K7C20_32240.
- Formate <=> CO2. Formate + NAD+ <=> H+ + CO2 + NADH (R00519, EC 1.17.1.9). Catalysed by formate dehydrogenase major subunit: K7C20_32955; formate dehydrogenase iron-sulfur subunit: K7C20_32950; formate dehydrogenase subunit gamma: K7C20_07350.
- L-Citrulline <=> L-Arginine. L-Arginine + H2O <=> L-Citrulline + Ammonia (R00552, EC 3.5.3.6). Catalysed by arginine deiminase: K7C20_28220.
- 4-Guanidinobutanamide <=> 4-Guanidinobutanoate. 4-Guanidinobutanamide + H2O <=> 4-Guanidinobutanoate + Ammonia (R03180, EC 3.5.1.4). Catalysed by amidase: K7C20_07465, K7C20_27425, K7C20_27950, K7C20_29895, K7C20_30760, K7C20_31330.
- L-Arginine <=> D-Arginine (R00567, EC 5.1.1.10). Catalysed by amino-acid racemase: K7C20_01730.
- D-Arginine <=> 5-Guanidino-2-oxopentanoate. D-Arginine + H2O + Oxygen <=> 5-Guanidino-2-oxopentanoate + Ammonia + Hydrogen peroxide (R02923, EC 1.4.3.3). Catalysed by D-amino-acid oxidase: K7C20_30875.
- Indole <=> L-Tryptophan. L-Serine + Indole <=> L-Tryptophan + H2O (R00674, EC 4.2.1.20). Catalysed by tryptophan synthase alpha chain: trpA; tryptophan synthase beta chain: trpB.
- Pyridoxal phosphate <=> Pyridoxamine phosphate. Pyridoxamine phosphate + H2O + Oxygen <=> Pyridoxal phosphate + Ammonia + Hydrogen peroxide (R00277, EC 1.4.3.5). Catalysed by pyridoxamine 5'-phosphate oxidase: K7C20_16185, pdxH.
- D-Glucono-1,5-lactone <=> beta-D-Glucose. beta-D-Glucose + NAD+ <=> D-Glucono-1,5-lactone + NADH + H+ (R01520, EC 1.1.1.47). Catalysed by glucose 1-dehydrogenase: K7C20_00715.
- D-Glucono-1,5-lactone <=> beta-D-Glucose. beta-D-Glucose + NADP+ <=> D-Glucono-1,5-lactone + NADPH + H+ (R01521, EC 1.1.1.47). Catalysed by glucose 1-dehydrogenase: K7C20_00715.
- D-Gluconic acid <=> 6-Phospho-D-gluconate. ATP + D-Gluconic acid <=> ADP + 6-Phospho-D-gluconate (R01737, EC 2.7.1.12). Catalysed by gluconokinase: K7C20_23155.
- O-Phospho-L-serine <=> L-Cysteine. O-Phospho-L-serine + Hydrogen sulfide <=> L-Cysteine + Orthophosphate (R07274, EC 2.5.1.47). Catalysed by cysteine synthase: K7C20_05460, K7C20_10840, K7C20_10865.
- O-Phospho-L-serine <=> S-Sulfo-L-cysteine. O-Phospho-L-serine + Thiosulfate <=> S-Sulfo-L-cysteine + Orthophosphate (R12092, EC 2.8.5.1). Catalysed by S-sulfo-L-cysteine synthase (3-phospho-L-serine-dependent): K7C20_01110.
- Tryptamine <=> Indole-3-acetaldehyde. Tryptamine + H2O + Oxygen <=> Indole-3-acetaldehyde + Ammonia + Hydrogen peroxide (R02173, EC 1.4.3.4). Catalysed by monoamine oxidase: K7C20_01135, K7C20_02605, K7C20_02615, K7C20_05855.
- 3-Hydroxy-9,10-secoandrosta-1,3,5(10)-triene-9,17-dione <=> 3,4-Dihydroxy-9,10-secoandrosta-1,3,5(10)-triene-9,17-dione. 3-Hydroxy-9,10-secoandrosta-1,3,5(10)-triene-9,17-dione + Reduced FMN + Oxygen <=> 3,4-Dihydroxy-9,10-secoandrosta-1,3,5(10)-triene-9,17-dione + FMN + H2O (R09819, EC 1.14.14.12). Catalysed by 3-hydroxy-9,10-secoandrosta-1,3,5(10)-triene-9,17-dione monooxygenase reductase component: K7C20_16230, K7C20_32485.
- 3-[(3aS,4S,7aS)-7a-Methyl-1,5-dioxo-octahydro-1H-inden-4-yl]propanoate <=> 3-[(3aS,4S,7aS)-7a-Methyl-1,5-dioxo-octahydro-1H-inden-4-yl]propanoyl-CoA. ATP + 3-[(3aS,4S,7aS)-7a-Methyl-1,5-dioxo-octahydro-1H-inden-4-yl]propanoate + CoA <=> AMP + Diphosphate + 3-[(3aS,4S,7aS)-7a-Methyl-1,5-dioxo-octahydro-1H-inden-4-yl]propanoyl-CoA (R10769, EC 6.2.1.41). Catalysed by HIP---CoA ligase: K7C20_14855, K7C20_16105.
- Thymine <=> Thymidine. Thymidine + Orthophosphate <=> Thymine + 2-Deoxy-D-ribose 1-phosphate (R01570, EC 2.4.2.4). Catalysed by thymidine phosphorylase: K7C20_23250.
- Thymidine <=> dTMP. ATP + Thymidine <=> ADP + dTMP (R01567, EC 2.7.1.21). Catalysed by thymidine kinase: K7C20_27615.
- dTTP <=> dTMP. dTTP + H2O <=> dTMP + Diphosphate (R11323, EC 3.6.1.-). Catalysed by nucleoside triphosphate pyrophosphatase: K7C20_23425.
- Thymidine <=> dTMP. dTMP + H2O <=> Thymidine + Orthophosphate (R01569, EC 3.1.3.5). Catalysed by 5'-nucleotidase: K7C20_06630, K7C20_21570; 5'-nucleotidase: K7C20_13595.
- 7,8-Diaminononanoate <=> 8-Amino-7-(carboxyamino)nonanoate. 7,8-Diaminononanoate + CO2 <=> 8-Amino-7-(carboxyamino)nonanoate (R12933, EC 6.3.3.3). Catalysed by dethiobiotin synthetase: bioD.
- 3-Hydroxypimeloyl-CoA <=> 3-Oxopimeloyl-CoA. 3-Hydroxypimeloyl-CoA + NAD+ <=> 3-Oxopimeloyl-CoA + NADH + H+ (R05305, EC 1.1.1.35). Catalysed by 3-hydroxyacyl-CoA dehydrogenase / enoyl-CoA hydratase / 3-hydroxybutyryl-CoA epimerase: K7C20_30805.
- 3-Oxopimeloyl-CoA <=> Glutaryl-CoA. 3-Oxopimeloyl-CoA + CoA <=> Glutaryl-CoA + Acetyl-CoA (R05586, EC 2.3.1.16). Catalysed by acetyl-CoA acyltransferase: K7C20_11085, K7C20_28485.
- Biotin <=> Biotinyl-5'-AMP. ATP + Biotin <=> Diphosphate + Biotinyl-5'-AMP (R01074, EC 6.3.4.15). Catalysed by BirA family transcriptional regulator, biotin operon repressor / biotin---[acetyl-CoA-carboxylase] ligase: K7C20_23445.
- Biotinyl-5'-AMP <=> Holo-[carboxylase]. Biotinyl-5'-AMP + Apo-[carboxylase] <=> AMP + Holo-[carboxylase] (R05145, EC 6.3.4.15). Catalysed by BirA family transcriptional regulator, biotin operon repressor / biotin---[acetyl-CoA-carboxylase] ligase: K7C20_23445.
- (S)-Allantoin <=> (R)(-)-Allantoin (R03925, EC 5.1.99.3). Catalysed by allantoin racemase: K7C20_29415.
- Urea <=> HCO3-. Urea + 2 H2O <=> HCO3- + 2 Ammonia (R13420, EC 3.5.1.5). Catalysed by urease subunit alpha: K7C20_01825, K7C20_26150, K7C20_34190; urease subunit beta: K7C20_34185; urease subunit gamma: K7C20_34180; urease subunit gamma/beta: K7C20_01820, ureA (K7C20_26145).
- HCO3- <=> CO2. HCO3- + H+ <=> CO2 + H2O (R10092, EC 4.2.1.1). Catalysed by carbonic anhydrase: K7C20_03685, K7C20_09930, K7C20_20170, K7C20_20520, K7C20_24040, K7C20_33225.
- alpha-Maltose 1-phosphate <=> Amylose. alpha-Maltose 1-phosphate + Amylose(n) <=> Orthophosphate + Amylose(n+2) (R09994, EC 2.4.99.16). Catalysed by starch synthase (maltosyl-transferring): K7C20_25690.
- Starch <=> Dextrin. Starch <=> Dextrin + Maltose (R02112, EC 3.2.1.1). Catalysed by alpha-amylase: K7C20_10550, K7C20_32045; maltose alpha-D-glucosyltransferase / alpha-amylase: treS (K7C20_25685).
- Maltodextrin <=> Maltose. Maltodextrin + H2O <=> Maltose (R11262, EC 3.2.1.1). Catalysed by alpha-amylase: K7C20_10550, K7C20_32045; maltose alpha-D-glucosyltransferase / alpha-amylase: treS.
- Maltose <=> D-Glucose. Maltose + H2O <=> 2 D-Glucose (R00028, EC 3.2.1.20). Catalysed by alpha-glucosidase: K7C20_01230, K7C20_04345, K7C20_10580, K7C20_10600, K7C20_28785.
- Maltose <=> alpha,alpha-Trehalose (R01557, EC 5.4.99.16). Catalysed by maltose alpha-D-glucosyltransferase / alpha-amylase: treS.
- Maltose <=> D-Glucose. Amylose + n D-Glucose <=> n Maltose (R05196, EC 2.4.1.25). Catalysed by 4-alpha-glucanotransferase: malQ.
- Maltose <=> alpha-Maltose 1-phosphate. ATP + Maltose <=> ADP + alpha-Maltose 1-phosphate (R09945, EC 2.7.1.175). Catalysed by maltokinase: K7C20_25680.
- S-Adenosyl-L-homocysteine <=> S-Inosyl-L-homocysteine. S-Adenosyl-L-homocysteine + H2O <=> S-Inosyl-L-homocysteine + Ammonia (R00193, EC 3.5.4.28). Catalysed by 5-methylthioadenosine/S-adenosylhomocysteine deaminase: K7C20_01440, K7C20_19940.
- 4a-Hydroxytetrahydrobiopterin <=> Dihydrobiopterin. 4a-Hydroxytetrahydrobiopterin <=> Dihydrobiopterin + H2O (R04734, EC 4.2.1.96). Catalysed by 4a-hydroxytetrahydrobiopterin dehydratase: K7C20_28950, K7C20_30395.
- Naringenin <=> Naringenin 7-O-beta-D-glucoside. Naringenin 7-O-beta-D-glucoside + H2O <=> Naringenin + beta-D-Glucose (R13081, EC 3.2.1.21). Catalysed by beta-glucosidase: K7C20_11705; beta-glucosidase: K7C20_12280, K7C20_15060, K7C20_33610.
- Tyramine <=> 4-Hydroxyphenylacetaldehyde. Tyramine + H2O + Oxygen <=> 4-Hydroxyphenylacetaldehyde + Ammonia + Hydrogen peroxide (R02382, EC 1.4.3.21, 1.4.3.4). Catalysed by monoamine oxidase: K7C20_01135, K7C20_02605, K7C20_02615, K7C20_05855; primary-amine oxidase: K7C20_28705.
- L-2,4-Diaminobutanoate <=> 1,3-Diaminopropane. L-2,4-Diaminobutanoate <=> 1,3-Diaminopropane + CO2 (R07650, EC 4.1.1.86). Catalysed by L-2,4-diaminobutyrate decarboxylase: K7C20_08410, K7C20_09460.
- 1,3-Diaminopropane <=> 3-Aminopropanal. 1,3-Diaminopropane + Oxygen + H2O <=> 3-Aminopropanal + Ammonia + Hydrogen peroxide (R03139, EC 1.4.3.21). Catalysed by primary-amine oxidase: K7C20_28705.
- Ectoine <=> 5-Hydroxyectoine. Ectoine + 2-Oxoglutarate + Oxygen <=> 5-Hydroxyectoine + Succinate + CO2 (R08050, EC 1.14.11.55). Catalysed by ectoine hydroxylase: thpD (K7C20_08875).
- (S)-4-Hydroxymandelonitrile <=> Dhurrin. Dhurrin + H2O <=> (S)-4-Hydroxymandelonitrile + beta-D-Glucose (R10035, EC 3.2.1.21). Catalysed by beta-glucosidase: K7C20_11705; beta-glucosidase: K7C20_12280, K7C20_15060, K7C20_33610.
- N-Acylsphingosine <=> Glucosylceramide. Glucosylceramide + H2O <=> D-Glucose + N-Acylsphingosine (R01498, EC 3.2.1.45). Catalysed by glucosylceramidase: K7C20_31305.
- Galactosylceramide <=> GM4. Galactosylceramide + N-Acetylneuraminate <=> GM4 + H2O (R04018, EC 3.2.1.18). Catalysed by sialidase-1: K7C20_30445.
- Reduced FMN <=> FMN. Reduced FMN + NADP+ <=> FMN + NADPH + H+ (R05706, EC 1.5.1.38). Catalysed by FMN reductase: ssuE.
- Reduced FMN <=> Prenylated FMNH2. Dimethylallyl phosphate + Reduced FMN <=> Prenylated FMNH2 + Orthophosphate (R11225, EC 2.5.1.129). Catalysed by flavin prenyltransferase: K7C20_17120.
- Formaldehyde <=> Formate. Formaldehyde + NAD+ + H2O <=> Formate + NADH + H+ (R00604, EC 1.2.1.46). Catalysed by glutathione-independent formaldehyde dehydrogenase: K7C20_35595.
- S-(Hydroxymethyl)glutathione <=> S-Formylglutathione. S-(Hydroxymethyl)glutathione + NAD+ <=> S-Formylglutathione + NADH + H+ (R06983, EC 1.1.1.284). Catalysed by S-(hydroxymethyl)glutathione dehydrogenase / alcohol dehydrogenase: K7C20_07505, K7C20_11050.
- (GalNAc)2 (GlcA)1 (S)2 <=> DWA-2. G12336 + H2O <=> DWA-2 + N-Acetylgalactosamine 4-sulfate (R07825, EC 3.2.1.35). Catalysed by hyaluronoglucosaminidase: K7C20_12865, K7C20_29440.
- D-Galacturonate <=> D-Galactaro-1,5-lactone. D-Galacturonate + NAD+ <=> D-Galactaro-1,5-lactone + NADH + H+ (R10841, EC 1.1.1.203). Catalysed by uronate dehydrogenase: K7C20_08945.
- dTDP-3-amino-2,3,6-trideoxy-C-methyl-D-erythro-hexopyranos-4-ulose <=> dTDP-L-4-oxovancosamine (R06628, EC 5.1.3.-). Catalysed by 5-epimerase: K7C20_32595.
- Dopamine <=> 3,4-Dihydroxyphenylacetaldehyde. Dopamine + H2O + Oxygen <=> 3,4-Dihydroxyphenylacetaldehyde + Ammonia + Hydrogen peroxide (R04300, EC 1.4.3.21, 1.4.3.4). Catalysed by monoamine oxidase: K7C20_01135, K7C20_02605, K7C20_02615, K7C20_05855; primary-amine oxidase: K7C20_28705.
- 3-Methoxytyramine <=> 3-Methoxy-4-hydroxyphenylacetaldehyde. 3-Methoxytyramine + H2O + Oxygen <=> 3-Methoxy-4-hydroxyphenylacetaldehyde + Hydrogen peroxide + Ammonia (R04890, EC 1.4.3.4). Catalysed by monoamine oxidase: K7C20_01135, K7C20_02605, K7C20_02615, K7C20_05855.
- 5-Oxoproline <=> L-Glutamate. ATP + 5-Oxoproline + 2 H2O <=> ADP + Orthophosphate + L-Glutamate (R00251, EC 3.5.2.9). Catalysed by 5-oxoprolinase (ATP-hydrolysing): K7C20_04490; 5-oxoprolinase (ATP-hydrolysing) subunit A: K7C20_04475.
- Propanoate <=> Propanoyl-CoA. ATP + Propanoate + CoA <=> ADP + Orthophosphate + Propanoyl-CoA (R00920, EC 6.2.1.13). Catalysed by acetate---CoA ligase (ADP-forming): K7C20_16210.
- Propanoate <=> Propanoyl-CoA. ATP + Propanoate + CoA <=> AMP + Diphosphate + Propanoyl-CoA (R00925, EC 6.2.1.1). Catalysed by acetyl-CoA synthetase: acs, K7C20_29260.
- Propanoate <=> Propanoyl phosphate. ATP + Propanoate <=> ADP + Propanoyl phosphate (R01353, EC 2.7.2.1). Catalysed by acetate kinase: K7C20_25615.
- D-Tagatose 6-phosphate <=> D-Tagatose 1,6-bisphosphate. D-Tagatose 6-phosphate + ATP <=> D-Tagatose 1,6-bisphosphate + ADP (R03236, EC 2.7.1.11). Catalysed by ATP-dependent phosphofructokinase / diphosphate-dependent phosphofructokinase: K7C20_10070, K7C20_25625, K7C20_34280.
- myo-Inositol 4-phosphate <=> myo-Inositol. myo-Inositol 4-phosphate + H2O <=> myo-Inositol + Orthophosphate (R01186, EC 3.1.3.25). Catalysed by myo-inositol-1(or 4)-monophosphatase: K7C20_27655, K7C20_33335.
- Glycerone <=> Glycerone phosphate. Phosphoenolpyruvate + Glycerone <=> Pyruvate + Glycerone phosphate (R01012, EC 2.7.1.121). Catalysed by phosphoenolpyruvate---glycerone phosphotransferase subunit DhaK: dhaK (K7C20_05180); phosphoenolpyruvate---glycerone phosphotransferase subunit DhaL: dhaL (K7C20_05185); phosphoenolpyruvate---glycerone phosphotransferase subunit DhaM: K7C20_05190.
- Agmatine <=> N-Carbamoylputrescine. Agmatine + H2O <=> N-Carbamoylputrescine + Ammonia (R01416, EC 3.5.3.12). Catalysed by agmatine deiminase: K7C20_26155, K7C20_34880.
- 4-Aminobutyraldehyde <=> 4-Aminobutanoate. 4-Aminobutyraldehyde + NADP+ + H2O <=> 4-Aminobutanoate + NADPH + H+ (R01986, EC 1.2.1.3). Catalysed by aldehyde dehydrogenase (NAD+): K7C20_07510, K7C20_11145, K7C20_20815, K7C20_23340, K7C20_30245.
- 4-Aminobutyraldehyde <=> 4-Aminobutanoate. 4-Aminobutyraldehyde + NAD+ + H2O <=> 4-Aminobutanoate + NADH + H+ (R02549, EC 1.2.1.3). Catalysed by aldehyde dehydrogenase (NAD+): K7C20_07510, K7C20_11145, K7C20_20815, K7C20_23340, K7C20_30245.
- N-Methylputrescine <=> 1-Methylpyrrolinium. N-Methylputrescine + Oxygen + H+ <=> 1-Methylpyrrolinium + Hydrogen peroxide + Ammonia (R04027, EC 1.4.3.21). Catalysed by primary-amine oxidase: K7C20_28705.
- Putrescine <=> N-Acetylputrescine. Acetyl-CoA + Putrescine <=> CoA + N-Acetylputrescine (R01154, EC 2.3.1.57). Catalysed by diamine N-acetyltransferase: K7C20_00820.
- L-Noradrenaline <=> 3,4-Dihydroxymandelaldehyde. L-Noradrenaline + H2O + Oxygen <=> 3,4-Dihydroxymandelaldehyde + Ammonia + Hydrogen peroxide (R02532, EC 1.4.3.4). Catalysed by monoamine oxidase: K7C20_01135, K7C20_02605, K7C20_02615, K7C20_05855.
- 3,4-Dihydroxymandelaldehyde <=> L-Adrenaline. L-Adrenaline + H2O + Oxygen <=> 3,4-Dihydroxymandelaldehyde + Methylamine + Hydrogen peroxide (R02919, EC 1.4.3.4). Catalysed by monoamine oxidase: K7C20_01135, K7C20_02605, K7C20_02615, K7C20_05855.
- L-Metanephrine <=> 3-Methoxy-4-hydroxyphenylglycolaldehyde. L-Metanephrine + H2O + Oxygen <=> 3-Methoxy-4-hydroxyphenylglycolaldehyde + Hydrogen peroxide + Methylamine (R04894, EC 1.4.3.4). Catalysed by monoamine oxidase: K7C20_01135, K7C20_02605, K7C20_02615, K7C20_05855.
- 3,4-Dihydroxymandelaldehyde <=> 3,4-Dihydroxyphenylethyleneglycol. 3,4-Dihydroxyphenylethyleneglycol + NAD+ <=> 3,4-Dihydroxymandelaldehyde + NADH + H+ (R04880, EC 1.1.1.1). Catalysed by S-(hydroxymethyl)glutathione dehydrogenase / alcohol dehydrogenase: K7C20_07505, K7C20_11050; alcohol dehydrogenase, propanol-preferring: K7C20_03085.
- L-Normetanephrine <=> 3-Methoxy-4-hydroxyphenylglycolaldehyde. L-Normetanephrine + H2O + Oxygen <=> 3-Methoxy-4-hydroxyphenylglycolaldehyde + Ammonia + Hydrogen peroxide (R04893, EC 1.4.3.4). Catalysed by monoamine oxidase: K7C20_01135, K7C20_02605, K7C20_02615, K7C20_05855.
- Creatinine <=> N-Methylhydantoin. Creatinine + H2O <=> N-Methylhydantoin + Ammonia (R02922, EC 3.5.4.21). Catalysed by cytosine/creatinine deaminase: K7C20_16765; cytosine/creatinine deaminase: K7C20_17150.
- L-Glutamate 5-semialdehyde <=> L-Glutamate. L-Glutamate 5-semialdehyde + NAD+ + H2O <=> L-Glutamate + NADH + H+ (R00245, EC 1.2.1.88). Catalysed by 1-pyrroline-5-carboxylate dehydrogenase: pruA.
- Lactose <=> alpha-D-Glucose + D-Galactose. Lactose + H2O <=> alpha-D-Glucose + D-Galactose (R01678, EC 3.2.1.23). Catalysed by beta-galactosidase: K7C20_31910.
- Raffinose <=> Sucrose. Raffinose + H2O <=> D-Galactose + Sucrose (R01103, EC 3.2.1.22). Catalysed by alpha-galactosidase: K7C20_04635, K7C20_05585, K7C20_28635, K7C20_31425.
- Melibiose <=> D-Glucose. Melibiose + H2O <=> D-Galactose + D-Glucose (R01101, EC 3.2.1.22). Catalysed by alpha-galactosidase: K7C20_04635, K7C20_05585, K7C20_28635, K7C20_31425.
- D-Gal alpha 1->6D-Gal alpha 1->6D-Glucose <=> D-Galactose. D-Gal alpha 1->6D-Gal alpha 1->6D-Glucose + H2O <=> D-Galactose + Melibiose (R05549, EC 3.2.1.22). Catalysed by alpha-galactosidase: K7C20_04635, K7C20_05585, K7C20_28635, K7C20_31425.
- Raffinose <=> Stachyose. Stachyose + H2O <=> Raffinose + D-Galactose (R03634, EC 3.2.1.22). Catalysed by alpha-galactosidase: K7C20_04635, K7C20_05585, K7C20_28635, K7C20_31425.
- sn-Glycerol 3-phosphate <=> Glycerol. sn-Glycerol 3-phosphate + H2O <=> Glycerol + Orthophosphate (R00841, EC 3.1.3.21). Catalysed by glycerol-1-phosphatase: K7C20_08400.
- sn-Glycerol 3-phosphate <=> Glycerone phosphate. sn-Glycerol 3-phosphate + NAD+ <=> Glycerone phosphate + NADH + H+ (R00842, EC 1.1.1.94). Catalysed by glycerol-3-phosphate dehydrogenase (NAD(P)+): K7C20_26355.
- sn-Glycerol 3-phosphate <=> Glycerone phosphate. sn-Glycerol 3-phosphate + NADP+ <=> Glycerone phosphate + NADPH + H+ (R00844, EC 1.1.1.94). Catalysed by glycerol-3-phosphate dehydrogenase (NAD(P)+): K7C20_26355.
- sn-Glycerol 3-phosphate <=> Glycerol. ATP + Glycerol <=> ADP + sn-Glycerol 3-phosphate (R00847, EC 2.7.1.30). Catalysed by glycerol kinase: glpK (K7C20_00505), glpK (K7C20_04385), glpK (K7C20_07130).
- sn-Glycerol 3-phosphate <=> Glycerone phosphate. sn-Glycerol 3-phosphate + FAD <=> Glycerone phosphate + FADH2 (R00848, EC 1.1.5.3). Catalysed by glycerol-3-phosphate dehydrogenase: K7C20_07135, K7C20_16305.
- N-Acetyl-D-glucosamine 6-phosphate <=> D-Glucosamine 6-phosphate. N-Acetyl-D-glucosamine 6-phosphate + H2O <=> D-Glucosamine 6-phosphate + Acetate (R02059, EC 3.5.1.25). Catalysed by N-acetylglucosamine-6-phosphate deacetylase: nagA (K7C20_21955).
- N-Acetyl-D-glucosamine 6-phosphate <=> N-Acetylmuramic acid 6-phosphate. (R)-Lactate + N-Acetyl-D-glucosamine 6-phosphate <=> N-Acetylmuramic acid 6-phosphate + H2O (R08555, EC 4.2.1.126). Catalysed by N-acetylmuramic acid 6-phosphate etherase: murQ (K7C20_22050).
- cis-4-Hydroxy-D-proline <=> 1-Pyrroline-4-hydroxy-2-carboxylate. cis-4-Hydroxy-D-proline + Oxygen <=> 1-Pyrroline-4-hydroxy-2-carboxylate + Hydrogen peroxide (R04221, EC 1.4.3.3). Catalysed by D-amino-acid oxidase: K7C20_30875.
- 1-Aminocyclopropane-1-carboxylate <=> 2-Oxobutanoate. 1-Aminocyclopropane-1-carboxylate + H2O <=> 2-Oxobutanoate + Ammonia (R00997, EC 3.5.99.7). Catalysed by 1-aminocyclopropane-1-carboxylate deaminase: K7C20_24820.
- Lactosylceramide <=> Globotriaosylceramide. H2O + Globotriaosylceramide <=> D-Galactose + Lactosylceramide (R05961, EC 3.2.1.22). Catalysed by alpha-galactosidase: K7C20_04635, K7C20_05585, K7C20_28635, K7C20_31425.
- Globotriaosylceramide <=> Globoside. H2O + Globoside <=> N-Acetyl-D-galactosamine + Globotriaosylceramide (R05963, EC 3.2.1.52). Catalysed by hexosaminidase: K7C20_13305, K7C20_14005, K7C20_23120.
- GM3 <=> GM2. GM2 + H2O <=> GM3 + N-Acetyl-D-galactosamine (R06004, EC 3.2.1.52). Catalysed by hexosaminidase: K7C20_13305, K7C20_14005, K7C20_23120.
- CDP-diacylglycerol <=> Phosphatidylglycerophosphate. CDP-diacylglycerol + sn-Glycerol 3-phosphate <=> CMP + Phosphatidylglycerophosphate (R01801, EC 2.7.8.5). Catalysed by CDP-diacylglycerol---glycerol-3-phosphate 3-phosphatidyltransferase: K7C20_06385, pgsA (K7C20_27115).
- CDP-diacylglycerol + Phosphatidylglycerol <=> Cardiolipin. Phosphatidylglycerol + CDP-diacylglycerol <=> Cardiolipin + CMP (R02030, EC 2.7.8.41). Catalysed by cardiolipin synthase (CMP-forming): K7C20_04305.
- D-Glucose 6-phosphate <=> D-Glucose. ATP + D-Glucose <=> ADP + D-Glucose 6-phosphate (R00299, EC 2.7.1.2). Catalysed by glucokinase: K7C20_05595, K7C20_10105, K7C20_21960, K7C20_29515.
- D-Glucose 6-phosphate <=> D-Fructose 6-phosphate (R00771, EC 5.3.1.9). Catalysed by glucose-6-phosphate isomerase: pgi.
- D-Glucose 6-phosphate <=> 1D-myo-Inositol 3-phosphate (R07324, EC 5.5.1.4). Catalysed by myo-inositol-1-phosphate synthase: K7C20_19135, K7C20_30510.
- D-Ornithine <=> 5-Amino-2-oxopentanoic acid. D-Ornithine + H2O + Oxygen <=> 5-Amino-2-oxopentanoic acid + Ammonia + Hydrogen peroxide (R02457, EC 1.4.3.3). Catalysed by D-amino-acid oxidase: K7C20_30875.
- D-Ornithine <=> D-Arginine. D-Arginine + H2O <=> D-Ornithine + Urea (R02458, EC 3.5.3.10). Catalysed by guanidinobutyrase / D-arginase: speB (K7C20_13260).
- Lactosylceramide <=> Glucosylceramide. Lactosylceramide + H2O <=> Glucosylceramide + D-Galactose (R03355, EC 3.2.1.23). Catalysed by beta-galactosidase: K7C20_31910.
- Lactosylceramide sulfate <=> Gangliotriaosylceramide-II3 sulfate. Gangliotriaosylceramide-II3 sulfate + H2O <=> Lactosylceramide sulfate + N-Acetyl-D-galactosamine (R12963, EC 3.2.1.52). Catalysed by hexosaminidase: K7C20_13305, K7C20_14005, K7C20_23120.
- Glutathione <=> Cys-Gly. Glutathione + H2O <=> Cys-Gly + L-Glutamate (R00494, EC 3.4.19.13). Catalysed by gamma-glutamyltranspeptidase / glutathione hydrolase: ggt (K7C20_29890), K7C20_30010, ggt (K7C20_35965).
- Cys-Gly <=> Glycine + L-Cysteine. Cys-Gly + H2O <=> L-Cysteine + Glycine (R00899, EC 3.4.11.1, 3.4.11.2). Catalysed by leucyl aminopeptidase: K7C20_10345; aminopeptidase N: pepN (K7C20_09465), pepN (K7C20_12800), pepN (K7C20_12825).
- Glutathione <=> (5-L-Glutamyl)-L-amino acid. Glutathione + L-Amino acid <=> Cys-Gly + (5-L-Glutamyl)-L-amino acid (R01262, EC 2.3.2.2). Catalysed by gamma-glutamyltranspeptidase / glutathione hydrolase: ggt, K7C20_30010.
- R-S-Glutathione <=> R-S-Cysteinylglycine. R-S-Glutathione + H2O <=> R-S-Cysteinylglycine + L-Glutamate (R03916, EC 2.3.2.2). Catalysed by gamma-glutamyltranspeptidase / glutathione hydrolase: ggt, K7C20_30010.
- R-S-Cysteinylglycine <=> S-Substituted L-cysteine. R-S-Cysteinylglycine + H2O <=> S-Substituted L-cysteine + Glycine (R04951, EC 3.4.11.1, 3.4.11.2). Catalysed by leucyl aminopeptidase: K7C20_10345; aminopeptidase N: pepN.
- Glutathione disulfide <=> Glutathione. Hydrogen peroxide + 2 Glutathione <=> Glutathione disulfide + 2 H2O (R00274, EC 1.11.1.9). Catalysed by glutathione peroxidase: K7C20_03960.
- L-Fuculose 1-phosphate <=> Glycerone phosphate. L-Fuculose 1-phosphate <=> Glycerone phosphate + (S)-Lactaldehyde (R02262, EC 4.1.2.17). Catalysed by L-fuculose-phosphate aldolase: K7C20_08775.
- L-Fucose <=> L-Fucono-1,5-lactone. L-Fucose + NAD+ <=> L-Fucono-1,5-lactone + NADH + H+ (R08926, EC 1.1.1.122). Catalysed by D-threo-aldose 1-dehydrogenase: K7C20_07160.
- L-Fucono-1,5-lactone <=> L-Fuconate. L-Fucono-1,5-lactone + H2O <=> L-Fuconate (R10689, EC 3.1.1.120). Catalysed by L-fucono-1,5-lactonase: K7C20_07155.
- Nitroalkane <=> Nitrite. Ethylnitronate + Oxygen + Reduced FMN <=> Acetaldehyde + Nitrite + FMN + H2O (R00025, EC 1.13.12.16). Catalysed by nitronate monooxygenase: K7C20_12380.
- Peptide <=> L-Proline. Peptide + H2O <=> L-Proline + Peptide (R00135, EC 3.4.11.5). Catalysed by proline iminopeptidase: K7C20_13975, pip (K7C20_30030).
- 4-Hydroxy-2-oxoglutarate <=> Glyoxylate. 4-Hydroxy-2-oxoglutarate <=> Pyruvate + Glyoxylate (R00470, EC 4.1.3.42). Catalysed by 2-dehydro-3-deoxyphosphogluconate aldolase / (4S)-4-hydroxy-2-oxoglutarate aldolase: eda, K7C20_11510.
- L-Asparagine <=> L-Aspartate. ATP + L-Aspartate + L-Glutamine + H2O <=> AMP + Diphosphate + L-Asparagine + L-Glutamate (R00578, EC 6.3.5.4). Catalysed by asparagine synthase (glutamine-hydrolysing): K7C20_00290, asnB (K7C20_00390), asnB (K7C20_10870), asnB (K7C20_33100), K7C20_37485.
- ITP <=> IMP. ITP + H2O <=> IMP + Diphosphate (R00720, EC 3.6.1.66). Catalysed by XTP/dITP diphosphohydrolase: rdgB.
- ITP <=> IDP. ATP + IDP <=> ADP + ITP (R00722, EC 2.7.4.6). Catalysed by nucleoside-diphosphate kinase: ndk.
- Ethanol <=> Acetaldehyde. Ethanol + NADP+ <=> Acetaldehyde + NADPH + H+ (R00746, EC 1.1.1.2). Catalysed by alcohol dehydrogenase (NADP+): K7C20_20080, K7C20_35730.
- Ethanol <=> Acetaldehyde. Ethanol + NAD+ <=> Acetaldehyde + NADH + H+ (R00754, EC 1.1.1.1). Catalysed by S-(hydroxymethyl)glutathione dehydrogenase / alcohol dehydrogenase: K7C20_07505, K7C20_11050; alcohol dehydrogenase, propanol-preferring: K7C20_03085.
- D-Sorbitol <=> D-Fructose. D-Sorbitol + NAD+ <=> D-Fructose + NADH + H+ (R00875, EC 1.1.1.14). Catalysed by L-iditol 2-dehydrogenase: K7C20_01290.
- Dolichyl phosphate D-mannose <=> GDP-mannose + Dolichyl phosphate. GDP-mannose + Dolichyl phosphate <=> GDP + Dolichyl phosphate D-mannose (R01009, EC 2.4.1.83). Catalysed by dolichol-phosphate mannosyltransferase: K7C20_33400.
- D-Ribose <=> D-Ribose 5-phosphate. ATP + D-Ribose <=> ADP + D-Ribose 5-phosphate (R01051, EC 2.7.1.15). Catalysed by ribokinase: K7C20_11730.
- L-Asparagine <=> 2-Oxosuccinamate. L-Asparagine + 2-Oxo acid <=> 2-Oxosuccinamate + L-Amino acid (R01346, EC 2.6.1.14). Catalysed by asparagine---oxo-acid transaminase: K7C20_28150.
- 5-Methylcytosine <=> Thymine. 5-Methylcytosine + H2O <=> Thymine + Ammonia (R01411, EC 3.5.4.1). Catalysed by cytosine/creatinine deaminase: K7C20_16765; cytosine/creatinine deaminase: K7C20_17150.
- D-Xylose <=> D-Xylonolactone. D-Xylose + NAD+ <=> D-Xylonolactone + NADH + H+ (R01429, EC 1.1.1.121, 1.1.1.175). Catalysed by D-xylose 1-dehydrogenase (NADP+, D-xylono-1,5-lactone-forming): K7C20_10925.
- D-Xylose <=> D-Xylonolactone. D-Xylose + NADP+ <=> D-Xylonolactone + NADPH + H+ (R01430, EC 1.1.1.179). Catalysed by D-xylose 1-dehydrogenase (NADP+, D-xylono-1,5-lactone-forming): K7C20_10925.
- D-Xylose <=> D-Xylulose (R01432, EC 5.3.1.5). Catalysed by xylose isomerase: xylA.
- Cob(I)alamin <=> Cobamide coenzyme. ATP + Cob(I)alamin <=> Triphosphate + Cobamide coenzyme (R01492, EC 2.5.1.17). Catalysed by cob(I)alamin adenosyltransferase: K7C20_25375; cob(I)alamin adenosyltransferase: cobO.
- Deoxycytidine <=> dCMP. dCMP + H2O <=> Deoxycytidine + Orthophosphate (R01664, EC 3.1.3.5). Catalysed by 5'-nucleotidase: K7C20_06630, K7C20_21570; 5'-nucleotidase: K7C20_13595.
- Pyridoxal <=> Pyridoxine. Pyridoxine + NADP+ <=> Pyridoxal + NADPH + H+ (R01708, EC 1.1.1.65). Catalysed by pyridoxine 4-dehydrogenase: K7C20_11935.
- Pyridoxal <=> Pyridoxamine. Pyridoxamine + H2O + Oxygen <=> Pyridoxal + Ammonia + Hydrogen peroxide (R01710, EC 1.4.3.5). Catalysed by pyridoxamine 5'-phosphate oxidase: K7C20_16185, pdxH.
- Pyridoxal <=> Pyridoxine. Pyridoxine + Oxygen <=> Pyridoxal + Hydrogen peroxide (R01711, EC 1.4.3.5). Catalysed by pyridoxamine 5'-phosphate oxidase: K7C20_16185, pdxH.
- (R)-S-Lactoylglutathione <=> (R)-Lactate. (R)-S-Lactoylglutathione + H2O <=> Glutathione + (R)-Lactate (R01736, EC 3.1.2.6). Catalysed by hydroxyacylglutathione hydrolase: K7C20_06300, K7C20_15660.
- O-Acetyl-L-homoserine <=> L-Homocysteine. O-Acetyl-L-homoserine + Thiosulfate + Thioredoxin + H+ <=> L-Homocysteine + Sulfite + Thioredoxin disulfide + Acetate (R02026). Catalysed by cystathionine gamma-synthase: K7C20_03485, K7C20_23565.
- Imidazole-4-acetaldehyde <=> Imidazole-4-acetate. Imidazole-4-acetaldehyde + NAD+ + H2O <=> Imidazole-4-acetate + NADH + H+ (R04065, EC 1.2.1.3). Catalysed by aldehyde dehydrogenase (NAD+): K7C20_07510, K7C20_11145, K7C20_20815, K7C20_23340, K7C20_30245.
